Carotenoid biosynthesis in an organism or community that the file does not name
Subsystem of bg11-EX_photon_e:478.046-control_7h_30Context_Model (extrevaro/e-merlin), a genome-scale metabolic model of an organism or community that the file does not name. It holds 13 reactions and 7 genes.
The model file names no subsystems; reactions are grouped by the subsystem or pathway that their identifiers have in BiGG, VMH, KEGG or MetaCyc, so a group may be only a fragment of its pathway.

- 2 Geranylgeranyl diphosphate C20H33O7P2 → Diphosphate + Prephytoene diphosphate in the cytosol. Geranylgeranyl-diphosphate geranylgeranyl-diphosphate geranylgeranyltransferase (EC 2.5.1.32, 2.5.1.99), encoded by SGL_RS08445.
- Prephytoene diphosphate → Diphosphate + All-trans-Phytoene in the cytosol. Prephytoene diphosphate geranylgeranyl-diphosphategeranylgeranyltransferase, encoded by SGL_RS08445.
- NADP+ + All-trans-Phytoene → H+ + NADPH + All-trans-Phytofluene in the cytosol. Phytoene dehydrogenase(2), encoded by SGL_RS08440.
- NAD+ + All-trans-Phytofluene → H+ + NADH + Zeta-Carotene in the cytosol. Phytofluene dehydrogenase, encoded by SGL_RS08440.
- H+ + NADPH + O2 + Zeta-Carotene → 2 H2O + NADP+ + Neurosporene in the cytosol. Zeta-carotene desaturase, encoded by SGL_RS11330 and SGL_RS16540.
- H+ + NADPH + O2 + Neurosporene → 2 H2O + NADP+ + Lycopene in the cytosol. Zeta-carotene desaturase(2), encoded by SGL_RS11330 and SGL_RS16540.
- Lycopene → Gamma-Carotene in the cytosol. Lycopene cyclase (EC 5.5.1.19), encoded by SGL_RS12160.
- Gamma-Carotene → Beta-Carotene in the cytosol. Gamma carotene bcyclase (EC 5.5.1.19), encoded by SGL_RS12160.
- H+ + NADPH + O2 + Beta-Carotene → H2O + NADP+ + Beta-Cryptoxanthin in the cytosol. Beta-carotene hydroxylase, encoded by SGL_RS06460.
- H+ + NADPH + O2 + Beta-Cryptoxanthin → H2O + NADP+ + Zeaxanthin in the cytosol. Beta-carotene hydroxylase, encoded by SGL_RS06460.
- O2 + Beta-Carotene → H2O + Echinenone in the cytosol. Beta-carotene ketolase (EC 1.13.99, 1.14.99), encoded by SGL_RS15345.
- NADP+ + All-trans-Phytofluene → H+ + NADPH + Zeta-Carotene in the cytosol. Phytofluene dehydrogenase(2), encoded by SGL_RS08440.
- NAD+ + All-trans-Phytoene → H+ + NADH + All-trans-Phytofluene in the cytosol. Phytoene dehydrogenase, encoded by SGL_RS08440.